Path2Models BMID000000140641: Tryptophan metabolism
Organism: Acinetobacter baumannii MDR-ZJ06
11 reactions and 20 genes.
The model assigns no subsystems; reactions are grouped by the KEGG pathway of their KEGG reaction, so a group may be only a fragment of its pathway. Arrows are two-way because the pipeline did not curate directions.

- H2O + crotonoyl-CoA(4-) <-> (S)-3-hydroxybutanoyl-CoA(4-) in the intracellular. (S)-3-Hydroxybutanoyl-CoA hydro-lyase (EC 4.2.1.-, 4.2.1.116, 4.2.1.17, 4.2.1.55), encoded by ABZJ_00135 or ABZJ_00349 or ABZJ_01503 or ABZJ_03286.
- H(+) + NADH(2-) + acetoacetyl-CoA(4-) <-> (S)-3-hydroxybutanoyl-CoA(4-) + NAD(+) in the intracellular. (S)-3-Hydroxybutanoyl-CoA:NAD+ oxidoreductase (EC 1.1.1.157, 1.1.1.211, 1.1.1.35), encoded by ABZJ_00349 or ABZJ_03286 or ABZJ_01505 or ABZJ_01553.
- CoA + 2-oxoadipate(2-) + NAD(+) <-> NADH(2-) + CO(2) + glutaryl-CoA(5-) in the intracellular. 2-oxoadipate dehydrogenase complex (EC 1.2.1.52, 1.2.4.2, 1.8.1.4, 2.3.1.61), encoded by ABZJ_03135.
- CO(2) + crotonoyl-CoA(4-) + a reduced electron-transfer flavoprotein <-> Electron-transferring flavoprotein + glutaryl-CoA(5-) in the intracellular. Glutaryl-CoA:(acceptor) 2,3-oxidoreductase (decarboxylating) (EC 1.3.8.6, 1.3.99.7), encoded by ABZJ_00695.
- H(+) + 3-(indol-3-yl)pyruvate <-> CO(2) + indole-3-acetaldehyde in the intracellular. 3-(indol-3-yl)pyruvate carboxy-lyase [(2-indol-3-yl)acetaldehyde-forming] (EC 4.1.1.43, 4.1.1.74), encoded by ABZJ_02904.
- CoA + acetoacetyl-CoA(4-) <-> 2 acetyl-CoA(4-) in the intracellular. Acetyl-CoA:acetyl-CoA C-acetyltransferase (EC 2.3.1.16, 2.3.1.9), encoded by ABZJ_01552 or ABZJ_01934 or ABZJ_02407 or ABZJ_03275 or ABZJ_03285.
- 2 H(+) + 2 hydrogen peroxide + 2 superoxide + Cinnavalininate <-> 2 3-hydroxyanthranilate + 4 dioxygen in the intracellular. R02670 (EC 1.11.1.21, 1.11.1.6), encoded by ABZJ_01518 or ABZJ_01586 or ABZJ_02116 or ABZJ_00448.
- H2O + 3-hydroxy-L-kynurenine zwitterion <-> H(+) + L-alanine zwitterion + 3-hydroxyanthranilate in the intracellular. 3-Hydroxy-L-kynurenine hydrolase (EC 3.7.1.3), encoded by ABZJ_02257.
- H(+) + N-formylanthranilate + L-alanine zwitterion <-> N-formyl-L-kynurenine zwitterion + H2O in the intracellular. Formylkynurenine hydrolase (EC 3.7.1.3), encoded by ABZJ_02257.
- H2O + L-kynurenine zwitterion <-> H(+) + anthranilate + L-alanine zwitterion in the intracellular. L-Kynurenine hydrolase (EC 3.7.1.3), encoded by ABZJ_02257.
- H2O + indole-3-acetamide <-> NH4(+) + indole-3-acetate in the intracellular. Indole-3-acetamide amidohydrolase (EC 3.5.1.4), encoded by ABZJ_02157.

Genes: ABZJ_00349, ABZJ_03286, ABZJ_01505, ABZJ_01553, ABZJ_00135, ABZJ_01503, ABZJ_01552, ABZJ_01934, ABZJ_02407, ABZJ_03275, ABZJ_03285, ABZJ_00695, ABZJ_01518, ABZJ_01586, ABZJ_02116, ABZJ_00448, ABZJ_02904, ABZJ_03135, ABZJ_02257, ABZJ_02157